One subsystem of SRR9206423.asm1 (Gibbons-Lab/2021_microbiome_course_data), a genome-scale metabolic model of an organism or community that the file does not name: 47 reactions and 19 genes.
The model file names no subsystems; reactions are grouped by the subsystem or pathway that their identifiers have in BiGG, VMH, KEGG or MetaCyc, so a group may be only a fragment of its pathway.

1. Adenylate kinase (Inorganic triphosphate), EC 2.7.4.3
   AMP + Inorganic triphosphate <-> ADP + Diphosphate  (cytosol)
   Genes: k141_12_112
   MetaNetX MNXR95451

2. Adenylate kinase (Inorganic triphosphate)
   AMP + Inorganic triphosphate <-> ADP + Diphosphate  (cytosol)
   Genes: k141_12_112

3. NCAIR synthetase and NCAIR mutase
   5-amino-1-(5-phospho-D-ribosyl)imidazole + ATP + Bicarbonate -> 5-amino-1-(5-phospho-D-ribosyl)imidazole-4-carboxylate + ADP + H+ + Phosphate  (cytosol)
   Genes: k141_22_3

4. Aspartate carbamoyltransferase
   L-Aspartate + Carbamoyl phosphate -> N-Carbamoyl-L-aspartate + H+ + Phosphate  (cytosol)
   Genes: k141_81_66

5. ATP pyridoxal 5'-phosphotransferase
   ATP + Pyridoxamine -> ADP + Pyridoxamine 5'-phosphate + H+  (cytosol)
   Genes: k141_86_94

6. DTTP cytidine 5'-phosphotransferase
   Cytidine + DTTP <-> CMP + DTDP + H+  (cytosol)
   Genes: k141_79_80

7. CMP deaminase, EC 3.5.4.12
   CMP + H2O + H+ -> Ammonium + UMP  (cytosol)
   Genes: k141_15_77 or k141_27_38
   MetaNetX MNXR96803

8. CTP synthase  NH3, EC 6.3.4.2
   ATP + Ammonium + UTP -> ADP + CTP + 2 H+ + Phosphate  (cytosol)
   Genes: k141_49_66
   Rhea 16597, 16598; KEGG R00571; MetaNetX MNXR96944

9. Cytidine kinase (ATP)
   ATP + Cytidine -> ADP + CMP + H+  (cytosol)
   Genes: k141_79_80

10. Cytidine kinase (GTP)
   Cytidine + GTP -> CMP + GDP + H+  (cytosol)
   Genes: k141_79_80

11. Cytidylate kinase (dCMP,dGTP)
   Cytidine + DGTP <-> CMP + DGDP + H+  (cytosol)
   Genes: k141_79_80

12. DATP cytidine 5'-phosphotransferase
   Cytidine + DATP -> CMP + DADP + H+  (cytosol)
   Genes: k141_79_80

13. DATP uridine 5'-phosphotransferase
   DATP + Uridine -> DADP + UMP + H+  (cytosol)
   Genes: k141_79_80

14. DCTP cytidine 5'-phosphotransferase
   Cytidine + DCTP -> CMP + DCDP + H+  (cytosol)
   Genes: k141_79_80

15. DGTP uridine 5'-phosphotransferase
   DGTP + Uridine -> DGDP + UMP + H+  (cytosol)
   Genes: k141_79_80

16. Dihydoorotic acid dehydrogenase NAD
   (S)-Dihydroorotate + NAD+ -> H+ + NADH + Orotate  (cytosol)
   Genes: k141_33_28 or (k141_33_124 and k141_33_125)

17. Deoxyribokinase
   ATP + Deoxyribose -> 2-Deoxy-D-ribose 5-phosphate + ADP + H+  (cytosol)
   Genes: k141_129_44

18. DTTP uridine 5'-phosphotransferase
   DTTP + Uridine -> DTDP + UMP + H+  (cytosol)
   Genes: k141_79_80

19. DUTP cytidine 5'-phosphotransferase
   Cytidine + DUTP -> CMP + DUDP + H+  (cytosol)
   Genes: k141_79_80

20. DUTP uridine 5'-phosphotransferase
   DUTP + Uridine -> DUDP + UMP + H+  (cytosol)
   Genes: k141_79_80

21. Glutamyl-tRNA synthetase
   ATP + L-Glutamate + TRNA (Glu) -> AMP + L-Glutamyl-tRNA(Glu) + Diphosphate  (cytosol)
   Genes: k141_47_15

22. 5-Methylcytosine aminohydrolase, EC 3.5.4.1
   5-Methylcytosine + H2O + H+ -> Ammonium + Thymine  (cytosol)
   Genes: k141_97_76
   Rhea 30759, 30760; KEGG R01411; MetaNetX MNXR101425

23. Nucleoside triphosphate pyrophosphorylase (ditp)
   DITP(4-) + H2O -> DIMP C10H12N4O7P + Diphosphate + H+  (cytosol)
   Genes: k141_72_40

24. Nucleoside triphosphate pyrophosphorylase (xtp)
   H2O + XTP -> Diphosphate + Xanthosine 5'-phosphate + H+  (cytosol)
   Genes: k141_72_40

25. Nucleoside triphosphate pyrophosphorylase (dgtp)
   DGTP + H2O -> DGMP + Diphosphate + H+  (cytosol)
   Genes: k141_72_40

26. Nucleoside triphosphate pyrophosphorylase (gtp)
   GTP + H2O -> GMP + Diphosphate + H+  (cytosol)
   Genes: k141_72_40

27. Nucleoside triphosphate pyrophosphorylase (utp)
   H2O + UTP -> Diphosphate + UMP + H+  (cytosol)
   Genes: k141_72_40

28. Nucleoside triphosphate pyrophosphorylase (itp)
   H2O + ITP -> IMP + Diphosphate + H+  (cytosol)
   Genes: k141_72_40

29. Purine-nucleoside phosphorylase (Adenosine)
   Adenosine + Phosphate <-> Adenine + Alpha-D-Ribose 1-phosphate  (cytosol)
   Genes: k141_113_170

30. Purine-nucleoside phosphorylase (Deoxyadenosine)
   Deoxyadenosine + Phosphate <-> 2-Deoxy-D-ribose 1-phosphate + Adenine  (cytosol)
   Genes: k141_113_170

31. Deoxyuridine phosphorylase
   Deoxyuridine + Phosphate <-> 2-Deoxy-D-ribose 1-phosphate + Uracil  (cytosol)
   Genes: k141_113_170

32. Purine-nucleoside phosphorylase (Deoxyguanosine)
   Deoxyguanosine + Phosphate <-> 2-Deoxy-D-ribose 1-phosphate + Guanine  (cytosol)
   Genes: k141_113_170

33. Purine-nucleoside phosphorylase (Deoxyinosine)
   Deoxyinosine + Phosphate <-> 2-Deoxy-D-ribose 1-phosphate + Hypoxanthine  (cytosol)
   Genes: k141_113_170

34. Purine-nucleoside phosphorylase (Inosine)
   Inosine + Phosphate <-> Hypoxanthine + Alpha-D-Ribose 1-phosphate  (cytosol)
   Genes: k141_113_170

35. Purine-nucleoside phosphorylase (Xanthosine)
   Phosphate + Xanthosine <-> Alpha-D-Ribose 1-phosphate + Xanthine  (cytosol)
   Genes: k141_113_170

36. Pyrimidine-nucleoside phosphorylase (cytosine)
   Cytidine + Phosphate <-> Cytosine + Alpha-D-Ribose 1-phosphate  (cytosol)

37. Purine-nucleoside phosphorylase (Guanosine)
   Guanosine + Phosphate -> Guanine + Alpha-D-Ribose 1-phosphate  (cytosol)
   Genes: k141_113_170

38. Thymidine kinase (ATP:thymidine)
   ATP + Thymidine -> ADP + DTMP + H+  (cytosol)
   Genes: k141_97_115

39. UTP cytidine 5'-phosphotransferase
   Cytidine + UTP -> CMP + UDP + H+  (cytosol)
   Genes: k141_79_80

40. DCTP uridine 5'-phosphotransferase
   DCTP + Uridine -> DCDP + UMP + H+  (cytosol)
   Genes: k141_79_80

41. UTP uridine 5'-phosphotransferase
   Uridine + UTP -> UDP + UMP + H+  (cytosol)
   Genes: k141_79_80

42. Uridine kinase (ATP:Uridine)
   ATP + Uridine -> ADP + UMP + H+  (cytosol)
   Genes: k141_79_80

43. Uridine kinase (GTP:Uridine)
   GTP + Uridine -> GDP + UMP + H+  (cytosol)
   Genes: k141_79_80

44. Uridine kinase (ITP:Uridine)
   ITP + Uridine -> IDP + UMP + H+  (cytosol)
   Genes: k141_79_80

45. ITP cytidine 5'-phosphotransferase
   Cytidine + ITP -> CMP + IDP + H+  (cytosol)
   Genes: k141_137_227

46. Deoxyuridine kinase (ATP:Deoxyuridine)
   ATP + Deoxyuridine -> ADP + DUMP + H+  (cytosol)
   Genes: k141_97_115

47. 5'-nucleotidase (dUMP)
   DUMP + H2O -> Deoxyuridine + Phosphate  (cytosol)
   Genes: k141_85_13 or k141_97_115

Genes: k141_12_112, k141_22_3, k141_81_66, k141_86_94, k141_79_80, k141_15_77, k141_27_38, k141_49_66, k141_33_28, k141_33_124, k141_33_125, k141_129_44, k141_97_115, k141_113_170, k141_47_15, k141_97_76, k141_85_13, k141_72_40, k141_137_227

Subsystem: Nucleotide Metabolism